One subsystem of Fischerella-sp-NIES-3754 (paromita98/RECONSTRUCTION-OF-GENOME-SCALE-METABOLIC-MODEL), a genome-scale metabolic model of an organism or community that the file does not name: 3 reactions.

1. L-serine ammonia-lyase, EC 4.3.1.19, 4.2.1.16
   L-Serine → Pyruvate + NH3  (cytosol)
   KEGG R00220, R00223; MetaNetX MNXR104339

2. L-Serine hydro-lyase (deaminating), EC 4.3.1.17, 4.2.1.13
   L-Serine ⇌ H2O + Dehydroalanine  (cytosol)
   KEGG R00590; MetaNetX MNXR104344

3. 2-Aminoacrylate aminohydrolase, EC 4.3.1.17, 4.2.1.13
   H2O + Dehydroalanine → Pyruvate + NH3  (cytosol)
   KEGG R08698; MetaNetX MNXR94778

Subsystem: L-serine degradation